Alcanivorax-pacificus (paromita98/RECONSTRUCTION-OF-GENOME-SCALE-METABOLIC-MODEL): L-phenylalanine degradation VI (Stickland reaction)
Organism: Isoalcanivorax pacificus
19 reactions and 11 genes.

reaction | equation | compartment | EC | gene rule | PMID
L-Tryptophan:2-oxoglutarate aminotransferase | 2-Oxoglutarate + L-Tryptophan <=> L-Glutamate + Indolepyruvate | cytosol | 2.6.1.1, 2.6.1.57, 2.6.1.27 | NZ_CP004387_1_2312459_2313628 or NZ_CP004387_1_766804_765707 | -
L-Phenylalanine:2-oxoglutarate aminotransferase | 2-Oxoglutarate + L-Phenylalanine <=> L-Glutamate + Phenylpyruvate | cytosol | 2.6.1.1, 2.6.1.57, 2.6.1.27 | NZ_CP004387_1_2312459_2313628 or NZ_CP004387_1_766804_765707 | -
5-Hydroxy-L-tryptophan:2-oxoglutarate aminotransferase | 2-Oxoglutarate + 5-Hydroxy-L-tryptophan <=> L-Glutamate + 5-Hydroxyindolepyruvate | cytosol | 2.6.1.1, 2.6.1.57, 2.6.1.27 | NZ_CP004387_1_2312459_2313628 or NZ_CP004387_1_766804_765707 | -
Phenyllactate:NAD+ oxidoreductase | NAD + PLCT <=> H+ + NADH + Phenylpyruvate | cytosol | 1.1.1.110, 1.1.1.222 | - | -
Phenyllactate:NADP+ oxidoreductase | NADP + PLCT <=> H+ + NADPH + Phenylpyruvate | cytosol | 1.1.1.110, 1.1.1.222 | - | -
Indolelactate:NAD+ oxidoreductase | NAD + Indolelactate <=> H+ + NADH + Indolepyruvate | cytosol | 1.1.1.110, 1.1.1.222 | - | -
4-hydroxyphenyllactate:NAD+ oxidoreductase | NAD + HPL <=> H+ + NADH + p-hydroxyphenylpyruvate | cytosol | 1.1.1.110, 1.1.1.222 | - | -
(R)-3-(4-hydroxyphenyl)lactate:NAD+ 2-oxidoreductase | NAD + (R)-3-(4-Hydroxyphenyl)lactate <=> H+ + NADH + p-hydroxyphenylpyruvate | cytosol | 1.1.1.110, 1.1.1.222 | - | -
4-Hydroxyphenyllactate:NADP+ oxidoreductase | NADP + HPL <=> H+ + NADPH + p-hydroxyphenylpyruvate | cytosol | 1.1.1.110, 1.1.1.222 | - | -
(R)-3-(4-hydroxyphenyl)lactate:NADP+ 2-oxidoreductase | NADP + (R)-3-(4-Hydroxyphenyl)lactate <=> H+ + NADPH + p-hydroxyphenylpyruvate | cytosol | 1.1.1.110, 1.1.1.222 | - | -
(E)-cinnamoyl-CoA:(R)-phenyllactate CoA-transferase | H+ + PLCT + Cinnamoyl-CoA => (E)-Cinnamate + (R)-Phenyllactyl-CoA | cytosol | 2.8.3.17 | - | -
3-(aryl)acrylate reductase | (E)-Cinnamate + ETF-Reduced => H+ + ETF-Oxidized + Phenylpropanoate | cytosol | 1.3.8.15 | NZ_CP004387_1_1486070_1487230 or NZ_CP004387_1_1494257_1495345 or NZ_CP004387_1_1655092_1656213 or NZ_CP004387_1_1928012_1926861 or NZ_CP004387_1_21444_22580 or NZ_CP004387_1_2839150_2838017 or NZ_CP004387_1_3649674_3650813 or NZ_CP004387_1_369686_368481 or NZ_CP004387_1_984489_985610 | -
(R)-3-(aryl)lactoyl-CoA dehydratase | (R)-Phenyllactyl-CoA => H2O + H+ + Cinnamoyl-CoA | cytosol | 4.2.1.175 | - | -
(R)-3-(aryl)lactoyl-CoA dehydratase | (R)-3-(indol-3-yl)lactoyl-CoA => H2O + (E)-3-(indol-3-yl)acryloyl-CoA | cytosol | 4.2.1.175 | - | -
3-(aryl)acryloyl-CoA:(R)-3-(aryl)lactate CoA-transferase | Indolelactate + (E)-3-(indol-3-yl)acryloyl-CoA <=> (R)-3-(indol-3-yl)lactoyl-CoA + (2E)-3-(1H-indol-3-yl)prop-2-enoate | cytosol | 2.8.3.17 | - | -
3-(aryl)acrylate reductase | ETF-Reduced + (2E)-3-(1H-indol-3-yl)prop-2-enoate => H+ + ETF-Oxidized + 3-(1H-indol-3-yl)propanoate | cytosol | 1.3.8.15 | NZ_CP004387_1_1486070_1487230 or NZ_CP004387_1_1494257_1495345 or NZ_CP004387_1_1655092_1656213 or NZ_CP004387_1_1928012_1926861 or NZ_CP004387_1_21444_22580 or NZ_CP004387_1_2839150_2838017 or NZ_CP004387_1_3649674_3650813 or NZ_CP004387_1_369686_368481 or NZ_CP004387_1_984489_985610 | -
(R)-3-(aryl)lactoyl-CoA dehydratase | (2R)-2-hydroxy-3-(4-hydroxyphenyl)propanoyl-CoA => H2O + 4-Coumaroyl-CoA | cytosol | 4.2.1.175 | - | -
3-(aryl)acryloyl-CoA:(R)-3-(aryl)lactate CoA-transferase | 4-Coumaroyl-CoA + (R)-3-(4-Hydroxyphenyl)lactate <=> 4-Coumarate + (2R)-2-hydroxy-3-(4-hydroxyphenyl)propanoyl-CoA | cytosol | 2.8.3.17 | - | -
3-(aryl)acrylate reductase | 4-Coumarate + ETF-Reduced => H+ + ETF-Oxidized + Phloretate | cytosol | 1.3.8.15 | NZ_CP004387_1_1486070_1487230 or NZ_CP004387_1_1494257_1495345 or NZ_CP004387_1_1655092_1656213 or NZ_CP004387_1_1928012_1926861 or NZ_CP004387_1_21444_22580 or NZ_CP004387_1_2839150_2838017 or NZ_CP004387_1_3649674_3650813 or NZ_CP004387_1_369686_368481 or NZ_CP004387_1_984489_985610 | -